Path2Models BMID000000141358: Linoleic acid metabolism
Organism: Corynebacterium diphtheriae (strain HC03)
1 reaction and 1 gene.
The model assigns no subsystems; reactions are grouped by the KEGG pathway of their KEGG reaction, so a group may be only a fragment of its pathway. Arrows are two-way because the pipeline did not curate directions.

- 2 H2O + gamma-linolenate + an oxidized electron acceptor <-> AH2 + linoleate + dioxygen in the intracellular. Linoleoyl-CoA,hydrogen-donor:oxygen oxidoreductase (EC 1.14.19.-, 1.14.19.3), encoded by CDHC03_0629. KEGG R07063.